A KEGG organism pathway
Organism: Bradyrhizobium canariense (Prokaryotes > Bacteria > Alphaproteobacteria > Bradyrhizobium) (part 9 of 10)
Genes are placed on KEGG's reference pathway by orthology. The organism may not use every step.

## Further reactions
D-Gluconic acid <=> D-Glucono-1,5-lactone. D-Glucono-1,5-lactone + H2O <=> D-Gluconic acid (R01519, EC 3.1.1.17). Catalysed by gluconolactonase: BcanWSM471_08445, BcanWSM471_13465, BcanWSM471_14065, BcanWSM471_15850, BcanWSM471_16135, BcanWSM471_28230, BcanWSM471_29560.
D-Glucono-1,5-lactone <=> beta-D-Glucose. beta-D-Glucose + NAD+ <=> D-Glucono-1,5-lactone + NADH + H+ (R01520, EC 1.1.1.47). Catalysed by glucose 1-dehydrogenase: BcanWSM471_30035, BcanWSM471_31365.
D-Glucono-1,5-lactone <=> beta-D-Glucose. beta-D-Glucose + NADP+ <=> D-Glucono-1,5-lactone + NADPH + H+ (R01521, EC 1.1.1.47). Catalysed by glucose 1-dehydrogenase: BcanWSM471_30035, BcanWSM471_31365.
D-Glucono-1,5-lactone <=> D-Glucose. D-Glucose + Ubiquinone <=> D-Glucono-1,5-lactone + Ubiquinol (R06620, EC 1.1.5.2). Catalysed by quinoprotein glucose dehydrogenase: BcanWSM471_12475, BcanWSM471_28025.
D-Gluconic acid <=> 6-Phospho-D-gluconate. ATP + D-Gluconic acid <=> ADP + 6-Phospho-D-gluconate (R01737, EC 2.7.1.12). Catalysed by gluconokinase: BcanWSM471_29835.
2-Dehydro-3-deoxy-D-gluconate <=> (4S)-4,6-Dihydroxy-2,5-dioxohexanoate. 2-Dehydro-3-deoxy-D-gluconate + NAD+ <=> (4S)-4,6-Dihydroxy-2,5-dioxohexanoate + NADH + H+ (R01542, EC 1.1.1.127). Catalysed by 2-dehydro-3-deoxy-D-gluconate 5-dehydrogenase: BcanWSM471_19050.
O-Phospho-L-serine <=> L-Cysteine. O-Phospho-L-serine + Hydrogen sulfide <=> L-Cysteine + Orthophosphate (R07274, EC 2.5.1.47). Catalysed by cysteine synthase: BcanWSM471_02725, BcanWSM471_20005, cysK.
Thiamine <=> 5-(2-Hydroxyethyl)-4-methylthiazole + 4-Amino-5-hydroxymethyl-2-methylpyrimidine. Thiamine + H2O <=> 4-Amino-5-hydroxymethyl-2-methylpyrimidine + 5-(2-Hydroxyethyl)-4-methylthiazole + H+ (R02133, EC 3.5.99.2). Catalysed by thiaminase (transcriptional activator TenA): tenA (BcanWSM471_32380).
4-Amino-5-aminomethyl-2-methylpyrimidine <=> 4-Amino-5-hydroxymethyl-2-methylpyrimidine. 4-Amino-5-aminomethyl-2-methylpyrimidine + H2O <=> 4-Amino-5-hydroxymethyl-2-methylpyrimidine + Ammonia (R09993, EC 3.5.99.2). Catalysed by thiaminase (transcriptional activator TenA): tenA.
Tryptamine <=> Indole-3-acetaldehyde. Tryptamine + H2O + Oxygen <=> Indole-3-acetaldehyde + Ammonia + Hydrogen peroxide (R02173, EC 1.4.3.4). Catalysed by monoamine oxidase: BcanWSM471_01635.
3-Hydroxy-9,10-secoandrosta-1,3,5(10)-triene-9,17-dione <=> 3,4-Dihydroxy-9,10-secoandrosta-1,3,5(10)-triene-9,17-dione. 3-Hydroxy-9,10-secoandrosta-1,3,5(10)-triene-9,17-dione + Reduced FMN + Oxygen <=> 3,4-Dihydroxy-9,10-secoandrosta-1,3,5(10)-triene-9,17-dione + FMN + H2O (R09819, EC 1.14.14.12). Catalysed by 3-hydroxy-9,10-secoandrosta-1,3,5(10)-triene-9,17-dione monooxygenase: BcanWSM471_26980.
Thymine <=> Thymidine. Thymidine + Orthophosphate <=> Thymine + 2-Deoxy-D-ribose 1-phosphate (R01570, EC 2.4.2.4). Catalysed by thymidine phosphorylase: BcanWSM471_14850.
dTTP <=> dTMP. dTTP + H2O <=> dTMP + Diphosphate (R11323, EC 3.6.1.9, 3.6.1.-). Catalysed by nucleoside triphosphate diphosphatase: mazG; nucleoside triphosphate pyrophosphatase: BcanWSM471_01185, BcanWSM471_34710.
Thymidine <=> dTMP. dTMP + H2O <=> Thymidine + Orthophosphate (R01569, EC 3.1.3.5, 3.1.3.89). Catalysed by 5'-nucleotidase: BcanWSM471_12450; 5'/3'-nucleotidase: surE; 5'-nucleotidase: BcanWSM471_11860.
Pimeloyl-CoA <=> 6-Carboxyhex-2-enoyl-CoA. Pimeloyl-CoA + NAD+ <=> 6-Carboxyhex-2-enoyl-CoA + NADH + H+ (R05311, EC 1.3.1.62). Catalysed by pimeloyl-CoA dehydrogenase large subunit: pimC (BcanWSM471_05840); pimeloyl-CoA dehydrogenase small subunit: pimD (BcanWSM471_05845).
3-Hydroxypimeloyl-CoA <=> 3-Oxopimeloyl-CoA. 3-Hydroxypimeloyl-CoA + NAD+ <=> 3-Oxopimeloyl-CoA + NADH + H+ (R05305, EC 1.1.1.35). Catalysed by 3-hydroxyacyl-CoA dehydrogenase / enoyl-CoA hydratase / 3-hydroxybutyryl-CoA epimerase: BcanWSM471_04980, BcanWSM471_11190; 3-hydroxyacyl-CoA dehydrogenase: BcanWSM471_05825.
3-Oxopimeloyl-CoA <=> Glutaryl-CoA. 3-Oxopimeloyl-CoA + CoA <=> Glutaryl-CoA + Acetyl-CoA (R05586, EC 2.3.1.16). Catalysed by acetyl-CoA acyltransferase: BcanWSM471_05835, BcanWSM471_08270, BcanWSM471_32425, BcanWSM471_33900.
Biotin <=> Biotinyl-5'-AMP. ATP + Biotin <=> Diphosphate + Biotinyl-5'-AMP (R01074, EC 6.3.4.15). Catalysed by BirA family transcriptional regulator, biotin operon repressor / biotin---[acetyl-CoA-carboxylase] ligase: BcanWSM471_21900.
Biotinyl-5'-AMP <=> Holo-[carboxylase]. Biotinyl-5'-AMP + Apo-[carboxylase] <=> AMP + Holo-[carboxylase] (R05145, EC 6.3.4.15). Catalysed by BirA family transcriptional regulator, biotin operon repressor / biotin---[acetyl-CoA-carboxylase] ligase: BcanWSM471_21900.
(S)-Allantoin <=> (R)(-)-Allantoin (R03925, EC 5.1.99.3). Catalysed by allantoin racemase: BcanWSM471_16015, BcanWSM471_24640.
Allantoate <=> (S)-Ureidoglycine. Allantoate + H2O <=> (S)-Ureidoglycine + Ammonia + CO2 (R02423, EC 3.5.3.9). Catalysed by allantoate deiminase: BcanWSM471_27230.
Urea-1-carboxylate <=> CO2. Urea-1-carboxylate + H2O <=> 2 CO2 + 2 Ammonia (R00005, EC 3.5.1.54). Catalysed by allophanate hydrolase: atzF (BcanWSM471_25765), BcanWSM471_29180, atzF (BcanWSM471_35600).
Urea <=> HCO3-. Urea + 2 H2O <=> HCO3- + 2 Ammonia (R13420, EC 3.5.1.5). Catalysed by urease subunit alpha: ureC (BcanWSM471_06090); urease subunit beta: BcanWSM471_06080; urease subunit gamma: BcanWSM471_06075.
HCO3- <=> CO2. HCO3- + H+ <=> CO2 + H2O (R10092, EC 4.2.1.1). Catalysed by carbonic anhydrase: BcanWSM471_01835, BcanWSM471_21695; carbonic anhydrase: BcanWSM471_04865.
alpha-Maltose 1-phosphate <=> Amylose. alpha-Maltose 1-phosphate + Amylose(n) <=> Orthophosphate + Amylose(n+2) (R09994, EC 2.4.99.16). Catalysed by starch synthase (maltosyl-transferring): BcanWSM471_29855.
Starch <=> Dextrin. Starch <=> Dextrin + Maltose (R02112, EC 3.2.1.1). Catalysed by maltose alpha-D-glucosyltransferase / alpha-amylase: treS (BcanWSM471_29860), BcanWSM471_36325.
Maltodextrin <=> Maltose. Maltodextrin + H2O <=> Maltose (R11262, EC 3.2.1.1). Catalysed by maltose alpha-D-glucosyltransferase / alpha-amylase: treS, BcanWSM471_36325.
Maltose <=> D-Glucose. Maltose + H2O <=> 2 D-Glucose (R00028, EC 3.2.1.20). Catalysed by alpha-glucosidase: BcanWSM471_23210, BcanWSM471_36330.
Maltose <=> alpha,alpha-Trehalose (R01557, EC 5.4.99.16). Catalysed by maltose alpha-D-glucosyltransferase / alpha-amylase: treS, BcanWSM471_36325.
Maltose <=> D-Glucose. Amylose + n D-Glucose <=> n Maltose (R05196, EC 2.4.1.25). Catalysed by 4-alpha-glucanotransferase: malQ.
4a-Hydroxytetrahydrobiopterin <=> Dihydrobiopterin. 4a-Hydroxytetrahydrobiopterin <=> Dihydrobiopterin + H2O (R04734, EC 4.2.1.96). Catalysed by 4a-hydroxytetrahydrobiopterin dehydratase: BcanWSM471_01680.
Tetrahydrobiopterin <=> 7,8-Dihydrobiopterin. Tetrahydrobiopterin + NADP+ <=> 7,8-Dihydrobiopterin + NADPH + H+ (R11765, EC 1.5.1.3). Catalysed by dihydrofolate reductase: BcanWSM471_28530.
Naringenin <=> Naringenin 7-O-beta-D-glucoside. Naringenin 7-O-beta-D-glucoside + H2O <=> Naringenin + beta-D-Glucose (R13081, EC 3.2.1.21). Catalysed by beta-glucosidase: BcanWSM471_27390.
Tyramine <=> 4-Hydroxyphenylacetaldehyde. Tyramine + H2O + Oxygen <=> 4-Hydroxyphenylacetaldehyde + Ammonia + Hydrogen peroxide (R02382, EC 1.4.3.4). Catalysed by monoamine oxidase: BcanWSM471_01635.
(S)-4-Hydroxymandelonitrile <=> Dhurrin. Dhurrin + H2O <=> (S)-4-Hydroxymandelonitrile + beta-D-Glucose (R10035, EC 3.2.1.21). Catalysed by beta-glucosidase: BcanWSM471_27390.
Reduced FMN <=> Dimethylbenzimidazole. Reduced FMN + Oxygen <=> Dimethylbenzimidazole + D-Erythrose 4-phosphate + H2O (R09083, EC 1.13.11.79). Catalysed by 5,6-dimethylbenzimidazole synthase: bluB (BcanWSM471_15495).
2-Hydroxyhepta-2,4-dienedioate <=> 2,4-Dihydroxyhept-2-enedioate. 2-Hydroxyhepta-2,4-dienedioate + H2O <=> 2,4-Dihydroxyhept-2-enedioate (R06897, EC 4.2.1.-). Catalysed by 2-oxo-hept-3-ene-1,7-dioate hydratase: hpaH (BcanWSM471_14135), hpaH (BcanWSM471_34830).
2-Oxohept-3-enedioate <=> 2,4-Dihydroxyhept-2-enedioate. 2-Oxohept-3-enedioate + H2O <=> 2,4-Dihydroxyhept-2-enedioate (R04132, EC 4.2.1.-). Catalysed by 2-oxo-hept-3-ene-1,7-dioate hydratase: hpaH.
Formaldehyde <=> S-(Hydroxymethyl)glutathione. Glutathione + Formaldehyde <=> S-(Hydroxymethyl)glutathione (R06982, EC 4.4.1.22). Catalysed by S-(hydroxymethyl)glutathione synthase: gfa (BcanWSM471_27590).
S-(Hydroxymethyl)glutathione <=> S-Formylglutathione. S-(Hydroxymethyl)glutathione + NAD+ <=> S-Formylglutathione + NADH + H+ (R06983, EC 1.1.1.284). Catalysed by S-(hydroxymethyl)glutathione dehydrogenase / alcohol dehydrogenase: BcanWSM471_05415, BcanWSM471_27585.
S-Formylglutathione <=> Formate. S-Formylglutathione + H2O <=> Formate + Glutathione (R00527, EC 3.1.2.12). Catalysed by S-formylglutathione hydrolase: fghA (BcanWSM471_27435).
D-Galacturonate <=> D-Galactaro-1,5-lactone. D-Galacturonate + NAD+ <=> D-Galactaro-1,5-lactone + NADH + H+ (R10841, EC 1.1.1.203). Catalysed by uronate dehydrogenase: BcanWSM471_13470.
D-Galactaro-1,4-lactone <=> 5-Dehydro-4-deoxy-D-glucarate (R10847, EC 5.5.1.27). Catalysed by D-galactarolactone cycloisomerase: BcanWSM471_13320.
Methyl acetate <=> Acetate. Methyl acetate + H2O <=> Acetate + Methanol (R10705, EC 3.1.1.114). Catalysed by methyl acetate hydrolase: BcanWSM471_00335.
Molybdoenzyme molybdenum cofactor <=> Guanylyl molybdenum cofactor. Molybdoenzyme molybdenum cofactor + GTP <=> Guanylyl molybdenum cofactor + Diphosphate (R11581, EC 2.7.7.77). Catalysed by molybdenum cofactor guanylyltransferase: mobA (BcanWSM471_09710).
Dopamine <=> 3,4-Dihydroxyphenylacetaldehyde. Dopamine + H2O + Oxygen <=> 3,4-Dihydroxyphenylacetaldehyde + Ammonia + Hydrogen peroxide (R04300, EC 1.4.3.4). Catalysed by monoamine oxidase: BcanWSM471_01635.
3-Methoxytyramine <=> 3-Methoxy-4-hydroxyphenylacetaldehyde. 3-Methoxytyramine + H2O + Oxygen <=> 3-Methoxy-4-hydroxyphenylacetaldehyde + Hydrogen peroxide + Ammonia (R04890, EC 1.4.3.4). Catalysed by monoamine oxidase: BcanWSM471_01635.
5-Oxoproline <=> L-Glutamate. ATP + 5-Oxoproline + 2 H2O <=> ADP + Orthophosphate + L-Glutamate (R00251, EC 3.5.2.9). Catalysed by 5-oxoprolinase (ATP-hydrolysing) subunit A: BcanWSM471_20665.
Propanoate <=> Propanoyl-CoA. ATP + Propanoate + CoA <=> AMP + Diphosphate + Propanoyl-CoA (R00925, EC 6.2.1.1, 6.2.1.17). Catalysed by acetyl-CoA synthetase: acs, BcanWSM471_17165, BcanWSM471_32265; propionyl-CoA synthetase: BcanWSM471_34525.
Propanoate <=> Propanoyl phosphate. ATP + Propanoate <=> ADP + Propanoyl phosphate (R01353, EC 2.7.2.1). Catalysed by acetate kinase: BcanWSM471_11660, BcanWSM471_19400, BcanWSM471_28105.
myo-Inositol 4-phosphate <=> myo-Inositol. myo-Inositol 4-phosphate + H2O <=> myo-Inositol + Orthophosphate (R01186, EC 3.1.3.25). Catalysed by myo-inositol-1(or 4)-monophosphatase: BcanWSM471_06390, BcanWSM471_33020.
4-Aminobutyraldehyde <=> 4-Aminobutanoate. 4-Aminobutyraldehyde + NADP+ + H2O <=> 4-Aminobutanoate + NADPH + H+ (R01986, EC 1.2.1.3). Catalysed by aldehyde dehydrogenase (NAD+): BcanWSM471_08440, BcanWSM471_13460, BcanWSM471_16340, BcanWSM471_33415.
4-Aminobutyraldehyde <=> 4-Aminobutanoate. 4-Aminobutyraldehyde + NAD+ + H2O <=> 4-Aminobutanoate + NADH + H+ (R02549, EC 1.2.1.3). Catalysed by aldehyde dehydrogenase (NAD+): BcanWSM471_08440, BcanWSM471_13460, BcanWSM471_16340, BcanWSM471_33415.
5-Hydroxy-N-formylkynurenine <=> 5-Hydroxykynurenine. 5-Hydroxy-N-formylkynurenine + H2O <=> 5-Hydroxykynurenine + Formate (R04911, EC 3.5.1.9). Catalysed by arylformamidase: BcanWSM471_18095.
L-Noradrenaline <=> 3,4-Dihydroxymandelaldehyde. L-Noradrenaline + H2O + Oxygen <=> 3,4-Dihydroxymandelaldehyde + Ammonia + Hydrogen peroxide (R02532, EC 1.4.3.4). Catalysed by monoamine oxidase: BcanWSM471_01635.
3,4-Dihydroxymandelaldehyde <=> L-Adrenaline. L-Adrenaline + H2O + Oxygen <=> 3,4-Dihydroxymandelaldehyde + Methylamine + Hydrogen peroxide (R02919, EC 1.4.3.4). Catalysed by monoamine oxidase: BcanWSM471_01635.
L-Metanephrine <=> 3-Methoxy-4-hydroxyphenylglycolaldehyde. L-Metanephrine + H2O + Oxygen <=> 3-Methoxy-4-hydroxyphenylglycolaldehyde + Hydrogen peroxide + Methylamine (R04894, EC 1.4.3.4). Catalysed by monoamine oxidase: BcanWSM471_01635.
3,4-Dihydroxymandelaldehyde <=> 3,4-Dihydroxyphenylethyleneglycol. 3,4-Dihydroxyphenylethyleneglycol + NAD+ <=> 3,4-Dihydroxymandelaldehyde + NADH + H+ (R04880, EC 1.1.1.1). Catalysed by S-(hydroxymethyl)glutathione dehydrogenase / alcohol dehydrogenase: BcanWSM471_05415, BcanWSM471_27585; alcohol dehydrogenase, propanol-preferring: BcanWSM471_13275, BcanWSM471_17785.
L-Normetanephrine <=> 3-Methoxy-4-hydroxyphenylglycolaldehyde. L-Normetanephrine + H2O + Oxygen <=> 3-Methoxy-4-hydroxyphenylglycolaldehyde + Ammonia + Hydrogen peroxide (R04893, EC 1.4.3.4). Catalysed by monoamine oxidase: BcanWSM471_01635.
Creatinine <=> Creatine. Creatinine + H2O <=> Creatine (R01884, EC 3.5.2.10). Catalysed by creatinine amidohydrolase: BcanWSM471_04580.
Creatinine <=> N-Methylhydantoin. Creatinine + H2O <=> N-Methylhydantoin + Ammonia (R02922, EC 3.5.4.21). Catalysed by cytosine/creatinine deaminase: BcanWSM471_16700; cytosine/creatinine deaminase: BcanWSM471_21385.
N-Methylhydantoin <=> N-Carbamoylsarcosine. ATP + N-Methylhydantoin + 2 H2O <=> ADP + Orthophosphate + N-Carbamoylsarcosine (R03187, EC 3.5.2.14). Catalysed by N-methylhydantoinase A: BcanWSM471_15625, BcanWSM471_31355; N-methylhydantoinase B: BcanWSM471_15630, BcanWSM471_31350.
L-Glutamate 5-semialdehyde <=> L-Glutamate. L-Glutamate 5-semialdehyde + NAD+ + H2O <=> L-Glutamate + NADH + H+ (R00245, EC 1.2.1.88). Catalysed by RHH-type transcriptional regulator, proline utilization regulon repressor / proline dehydrogenase / delta 1-pyrroline-5-carboxylate dehydrogenase: putA.
3'-Phosphoadenylyl sulfate <=> Adenylyl sulfate. 3'-Phosphoadenylyl sulfate + H2O <=> Adenylyl sulfate + Orthophosphate (R00508, EC 3.1.3.7). Catalysed by 3'(2'), 5'-bisphosphate nucleotidase: BcanWSM471_09100, cysQ (BcanWSM471_26645).
Parapyruvate <=> Pyruvate. Parapyruvate <=> 2 Pyruvate (R00008, EC 4.1.3.17). Catalysed by 4-hydroxy-4-methyl-2-oxoglutarate aldolase: BcanWSM471_16680.
Galactitol <=> D-Tagatose. Galactitol + NAD+ <=> D-Tagatose + NADH + H+ (R02928, EC 1.1.1.16). Catalysed by galactitol 2-dehydrogenase / sorbitol dehydrogenase: BcanWSM471_15410.
D-Galactose <=> D-Galactono-1,4-lactone. D-Galactose + NAD+ <=> D-Galactono-1,4-lactone + NADH + H+ (R01094, EC 1.1.1.48). Catalysed by D-galactose 1-dehydrogenase: BcanWSM471_15315.
D-Galactose <=> D-Galactono-1,4-lactone. D-Galactose + NADP+ <=> D-Galactono-1,4-lactone + NADPH + H+ (R01097, EC 1.1.1.48). Catalysed by D-galactose 1-dehydrogenase: BcanWSM471_15315.
sn-Glycerol 3-phosphate <=> Glycerone phosphate. sn-Glycerol 3-phosphate + NAD+ <=> Glycerone phosphate + NADH + H+ (R00842, EC 1.1.1.94). Catalysed by glycerol-3-phosphate dehydrogenase (NAD(P)+): BcanWSM471_01500.
sn-Glycerol 3-phosphate <=> Glycerone phosphate. sn-Glycerol 3-phosphate + NADP+ <=> Glycerone phosphate + NADPH + H+ (R00844, EC 1.1.1.94). Catalysed by glycerol-3-phosphate dehydrogenase (NAD(P)+): BcanWSM471_01500.
sn-Glycerol 3-phosphate <=> Glycerol. ATP + Glycerol <=> ADP + sn-Glycerol 3-phosphate (R00847, EC 2.7.1.30). Catalysed by glycerol kinase: glpK (BcanWSM471_05855).
sn-Glycerol 3-phosphate <=> Glycerone phosphate. sn-Glycerol 3-phosphate + FAD <=> Glycerone phosphate + FADH2 (R00848, EC 1.1.5.3). Catalysed by glycerol-3-phosphate dehydrogenase: glpD (BcanWSM471_11230), BcanWSM471_30990.
sn-Glycerol 3-phosphate <=> 1-Acyl-sn-glycerol 3-phosphate. Acyl phosphate + sn-Glycerol 3-phosphate <=> 1-Acyl-sn-glycerol 3-phosphate + Orthophosphate (R12241, EC 2.3.1.275). Catalysed by acyl phosphate:glycerol-3-phosphate acyltransferase: plsY (BcanWSM471_22740).
1,2-Diacyl-sn-glycerol <=> Phosphatidate. ATP + 1,2-Diacyl-sn-glycerol <=> ADP + Phosphatidate (R02240, EC 2.7.1.107). Catalysed by diacylglycerol kinase (ATP): BcanWSM471_16365.
1-Aminocyclopropane-1-carboxylate <=> 2-Oxobutanoate. 1-Aminocyclopropane-1-carboxylate + H2O <=> 2-Oxobutanoate + Ammonia (R00997, EC 3.5.99.7). Catalysed by 1-aminocyclopropane-1-carboxylate deaminase: BcanWSM471_02715.
4-Deoxy-L-threo-hex-4-enopyranuronate <=> 5-Dehydro-4-deoxy-D-glucuronate (R13196, EC 4.2.99.25). Catalysed by unsaturated pyranuronate lyase: BcanWSM471_03250.
Phosphatidylethanolamine <=> Phosphatidate. Phosphatidylethanolamine + H2O <=> Ethanolamine + Phosphatidate (R02051, EC 3.1.4.4). Catalysed by phospholipase D1/2: BcanWSM471_20400.
Ethanolamine <=> Acetaldehyde. Ethanolamine <=> Acetaldehyde + Ammonia (R00749, EC 4.3.1.7). Catalysed by ethanolamine ammonia-lyase large subunit: BcanWSM471_14250; ethanolamine ammonia-lyase small subunit: eutC (BcanWSM471_14260).
CDP-diacylglycerol <=> Phosphatidylglycerophosphate. CDP-diacylglycerol + sn-Glycerol 3-phosphate <=> CMP + Phosphatidylglycerophosphate (R01801, EC 2.7.8.5). Catalysed by CDP-diacylglycerol---glycerol-3-phosphate 3-phosphatidyltransferase: pgsA (BcanWSM471_32840).
CDP-diacylglycerol + Phosphatidylglycerol <=> Cardiolipin. Phosphatidylglycerol + CDP-diacylglycerol <=> Cardiolipin + CMP (R02030, EC 2.7.8.41). Catalysed by cardiolipin synthase (CMP-forming): BcanWSM471_17930.
D-Glucose 6-phosphate <=> D-Glucose. ATP + D-Glucose <=> ADP + D-Glucose 6-phosphate (R00299, EC 2.7.1.2). Catalysed by glucokinase: glk.
D-Glucose 6-phosphate <=> D-Fructose 6-phosphate (R00771, EC 5.3.1.9). Catalysed by transaldolase / glucose-6-phosphate isomerase: BcanWSM471_29815.
D-Glucose 6-phosphate <=> 1D-myo-Inositol 3-phosphate (R07324, EC 5.5.1.4). Catalysed by myo-inositol-1-phosphate synthase: BcanWSM471_27830.
D-Ornithine <=> 5-Amino-2-oxopentanoic acid. D-Ornithine + 2-Oxo acid <=> 5-Amino-2-oxopentanoic acid + D-Amino acid (R02459, EC 2.6.1.21). Catalysed by D-alanine transaminase: BcanWSM471_33360.
Glutathione <=> Cys-Gly. Glutathione + H2O <=> Cys-Gly + L-Glutamate (R00494, EC 3.4.19.13). Catalysed by gamma-glutamyltranspeptidase / glutathione hydrolase: ggt (BcanWSM471_00545), ggt (BcanWSM471_01435), BcanWSM471_09325, ggt (BcanWSM471_11070), BcanWSM471_13660.
Cys-Gly <=> Glycine + L-Cysteine. Cys-Gly + H2O <=> L-Cysteine + Glycine (R00899, EC 3.4.11.1). Catalysed by leucyl aminopeptidase: BcanWSM471_05940, BcanWSM471_17820.
Glutathione <=> (5-L-Glutamyl)-L-amino acid. Glutathione + L-Amino acid <=> Cys-Gly + (5-L-Glutamyl)-L-amino acid (R01262, EC 2.3.2.2). Catalysed by gamma-glutamyltranspeptidase / glutathione hydrolase: ggt, BcanWSM471_09325, BcanWSM471_13660.
Glutathione <=> R-S-Glutathione. RX + Glutathione <=> Halide + R-S-Glutathione (R03522, EC 2.5.1.18). Catalysed by glutathione S-transferase: BcanWSM471_00490, BcanWSM471_00805, BcanWSM471_01430, gstA (BcanWSM471_04985), BcanWSM471_05625, BcanWSM471_11600, BcanWSM471_18950, BcanWSM471_19680, BcanWSM471_23075, BcanWSM471_23680, BcanWSM471_24910, BcanWSM471_25290, BcanWSM471_25730, BcanWSM471_29365, BcanWSM471_29585, BcanWSM471_31315, BcanWSM471_31885, BcanWSM471_32450, BcanWSM471_32530, BcanWSM471_35835.
R-S-Glutathione <=> R-S-Cysteinylglycine. R-S-Glutathione + H2O <=> R-S-Cysteinylglycine + L-Glutamate (R03916, EC 2.3.2.2). Catalysed by gamma-glutamyltranspeptidase / glutathione hydrolase: ggt, BcanWSM471_09325, BcanWSM471_13660.
R-S-Cysteinylglycine <=> S-Substituted L-cysteine. R-S-Cysteinylglycine + H2O <=> S-Substituted L-cysteine + Glycine (R04951, EC 3.4.11.1). Catalysed by leucyl aminopeptidase: BcanWSM471_05940, BcanWSM471_17820.
Glutathione disulfide <=> Glutathione. 2 Glutathione + NADP+ <=> Glutathione disulfide + NADPH + H+ (R00115, EC 1.8.1.7). Catalysed by glutathione reductase (NADPH): BcanWSM471_13225, gor (BcanWSM471_16265).
Glutathione <=> 5-Oxoproline + Cys-Gly. Glutathione <=> Cys-Gly + 5-Oxoproline (R11861, EC 4.3.2.7). Catalysed by glutathione-specific gamma-glutamylcyclotransferase: BcanWSM471_34075.
Glutathione disulfide <=> Glutathione. Hydrogen peroxide + 2 Glutathione <=> Glutathione disulfide + 2 H2O (R00274, EC 1.11.1.9). Catalysed by glutathione peroxidase: BcanWSM471_18045, BcanWSM471_29690.
Glutathione disulfide <=> Glutathione. 2 Glutathione + ROOH <=> Glutathione disulfide + H2O + ROH (R12578, EC 1.11.1.27). Catalysed by glutaredoxin/glutathione-dependent peroxiredoxin: BcanWSM471_34490.
L-Fuculose 1-phosphate <=> Glycerone phosphate. L-Fuculose 1-phosphate <=> Glycerone phosphate + (S)-Lactaldehyde (R02262, EC 4.1.2.17). Catalysed by L-fuculose-phosphate aldolase: BcanWSM471_16075, BcanWSM471_27345.
L-Fucose <=> L-Fucono-1,5-lactone. L-Fucose + NAD+ <=> L-Fucono-1,5-lactone + NADH + H+ (R08926, EC 1.1.1.122). Catalysed by D-threo-aldose 1-dehydrogenase: BcanWSM471_04530, BcanWSM471_16140.
L-Fucono-1,5-lactone <=> L-Fuconate. L-Fucono-1,5-lactone + H2O <=> L-Fuconate (R10689, EC 3.1.1.120). Catalysed by L-fucono-1,5-lactonase: BcanWSM471_04535.
Nitroalkane <=> Nitrite. Ethylnitronate + Oxygen + Reduced FMN <=> Acetaldehyde + Nitrite + FMN + H2O (R00025, EC 1.13.12.16). Catalysed by nitronate monooxygenase: BcanWSM471_07025, BcanWSM471_22675, BcanWSM471_22680, BcanWSM471_34225, BcanWSM471_34420, BcanWSM471_34435.
Peptide <=> L-Proline. Peptide + H2O <=> L-Proline + Peptide (R00135, EC 3.4.11.5). Catalysed by proline iminopeptidase: pip (BcanWSM471_29730).
(R)-Malate <=> Pyruvate. (R)-Malate + NAD+ <=> Pyruvate + CO2 + NADH + H+ (R00215, EC 1.1.1.83). Catalysed by tartrate dehydrogenase/decarboxylase / D-malate dehydrogenase: BcanWSM471_13880, BcanWSM471_28860.
4-Carboxy-4-hydroxy-2-oxoadipate <=> Oxaloacetate. 4-Carboxy-4-hydroxy-2-oxoadipate <=> Oxaloacetate + Pyruvate (R00350, EC 4.1.3.17). Catalysed by 4-hydroxy-4-methyl-2-oxoglutarate aldolase: BcanWSM471_16680.
4-Hydroxy-2-oxoglutarate <=> Glyoxylate. 4-Hydroxy-2-oxoglutarate <=> Pyruvate + Glyoxylate (R00470, EC 4.1.3.42). Catalysed by 2-dehydro-3-deoxyphosphogluconate aldolase / (4S)-4-hydroxy-2-oxoglutarate aldolase: eda.
L-Asparagine <=> L-Aspartate. L-Asparagine + H2O <=> L-Aspartate + Ammonia (R00485, EC 3.5.1.1). Catalysed by L-asparaginase: BcanWSM471_18270.
Formamide <=> Ammonia. Formamide + H2O <=> Formate + Ammonia (R00524, EC 3.5.1.49). Catalysed by formamidase: BcanWSM471_35975.
Nitrile <=> Ammonia. Nitrile + 2 H2O <=> Carboxylate + Ammonia (R00540, EC 3.5.5.1). Catalysed by nitrilase: BcanWSM471_22980.
L-Asparagine <=> L-Aspartate. ATP + L-Aspartate + L-Glutamine + H2O <=> AMP + Diphosphate + L-Asparagine + L-Glutamate (R00578, EC 6.3.5.4). Catalysed by asparagine synthase (glutamine-hydrolysing): asnB (BcanWSM471_10810).
ITP <=> IMP. ITP + H2O <=> IMP + Diphosphate (R00720, EC 3.6.1.66). Catalysed by XTP/dITP diphosphohydrolase: rdgB; nucleoside triphosphate diphosphatase: mazG.
ITP <=> IDP. ATP + IDP <=> ADP + ITP (R00722, EC 2.7.4.6). Catalysed by nucleoside-diphosphate kinase: ndk.
Ethanol <=> Acetaldehyde. Ethanol + NAD+ <=> Acetaldehyde + NADH + H+ (R00754, EC 1.1.1.1). Catalysed by S-(hydroxymethyl)glutathione dehydrogenase / alcohol dehydrogenase: BcanWSM471_05415, BcanWSM471_27585; alcohol dehydrogenase, propanol-preferring: BcanWSM471_13275, BcanWSM471_17785.
D-Sorbitol <=> D-Fructose. D-Sorbitol + NAD+ <=> D-Fructose + NADH + H+ (R00875, EC 1.1.1.-). Catalysed by galactitol 2-dehydrogenase / sorbitol dehydrogenase: BcanWSM471_15410.
Dolichyl phosphate D-mannose <=> GDP-mannose + Dolichyl phosphate. GDP-mannose + Dolichyl phosphate <=> GDP + Dolichyl phosphate D-mannose (R01009, EC 2.4.1.83). Catalysed by dolichol-phosphate mannosyltransferase: BcanWSM471_24985.
D-Ribose <=> D-Ribose 5-phosphate. ATP + D-Ribose <=> ADP + D-Ribose 5-phosphate (R01051, EC 2.7.1.15). Catalysed by ribokinase: rbsK (BcanWSM471_13525).
O-Acetyl-L-homoserine <=> L-Homocysteine. O-Acetyl-L-homoserine + Hydrogen sulfide <=> L-Homocysteine + Acetate (R01287, EC 2.5.1.49). Catalysed by O-acetylhomoserine (thiol)-lyase: BcanWSM471_02695, BcanWSM471_22185, BcanWSM471_34855.
Phenyllactate <=> Phenylpyruvate. Phenyllactate + NAD+ <=> Phenylpyruvate + NADH + H+ (R01370, EC 1.1.1.237). Catalysed by hydroxycarboxylate dehydrogenase B: BcanWSM471_13885, BcanWSM471_14145.
Phenyllactate <=> Phenylpyruvate. Phenyllactate + NADP+ <=> Phenylpyruvate + NADPH + H+ (R01371, EC 1.1.1.237). Catalysed by hydroxycarboxylate dehydrogenase B: BcanWSM471_13885, BcanWSM471_14145.
Acyl-[acyl-carrier protein] <=> trans-2,3-Dehydroacyl-[acyl-carrier protein]. Acyl-[acyl-carrier protein] + NADP+ <=> trans-2,3-Dehydroacyl-[acyl-carrier protein] + NADPH + H+ (R01404, EC 1.3.1.10). Catalysed by enoyl-[acyl-carrier protein] reductase I: fabI.
5-Methylcytosine <=> Thymine. 5-Methylcytosine + H2O <=> Thymine + Ammonia (R01411, EC 3.5.4.1). Catalysed by cytosine/creatinine deaminase: BcanWSM471_16700; cytosine/creatinine deaminase: BcanWSM471_21385.
D-Xylose <=> D-Xylonolactone. D-Xylose + NAD+ <=> D-Xylonolactone + NADH + H+ (R01429, EC 1.1.1.175). Catalysed by D-xylose 1-dehydrogenase: BcanWSM471_15810, BcanWSM471_21605.
D-Xylonate <=> 2-Dehydro-3-deoxy-D-xylonate. D-Xylonate <=> 2-Dehydro-3-deoxy-D-xylonate + H2O (R02429, EC 4.2.1.82). Catalysed by xylonate dehydratase: BcanWSM471_16935.
D-Xylose <=> D-Xylulose (R01432, EC 5.3.1.5). Catalysed by xylose isomerase: xylA.
Cob(I)alamin <=> Cobamide coenzyme. ATP + Cob(I)alamin <=> Triphosphate + Cobamide coenzyme (R01492, EC 2.5.1.17). Catalysed by cob(I)alamin adenosyltransferase: BcanWSM471_34190; cob(I)alamin adenosyltransferase: cobO.
Deoxycytidine <=> dCMP. dCMP + H2O <=> Deoxycytidine + Orthophosphate (R01664, EC 3.1.3.5, 3.1.3.89). Catalysed by 5'-nucleotidase: BcanWSM471_12450; 5'/3'-nucleotidase: surE; 5'-nucleotidase: BcanWSM471_11860.
Butanoic acid <=> Butanoyl-CoA. Butanoyl-CoA + Acetate <=> Butanoic acid + Acetyl-CoA (R01179, EC 2.8.3.8). Catalysed by acetate CoA/acetoacetate CoA-transferase alpha subunit: BcanWSM471_19420, BcanWSM471_28085; acetate CoA/acetoacetate CoA-transferase beta subunit: BcanWSM471_19415, BcanWSM471_28090.
Pyridoxal <=> Pyridoxamine. Pyridoxamine + H2O + Oxygen <=> Pyridoxal + Ammonia + Hydrogen peroxide (R01710, EC 1.4.3.5). Catalysed by pyridoxamine 5'-phosphate oxidase: pdxH.
Pyridoxal <=> Pyridoxine. Pyridoxine + Oxygen <=> Pyridoxal + Hydrogen peroxide (R01711, EC 1.4.3.5). Catalysed by pyridoxamine 5'-phosphate oxidase: pdxH.
(R)-S-Lactoylglutathione <=> (R)-Lactate. (R)-S-Lactoylglutathione + H2O <=> Glutathione + (R)-Lactate (R01736, EC 3.1.2.6). Catalysed by hydroxyacylglutathione hydrolase: gloB (BcanWSM471_02795), BcanWSM471_36335.
O-Acetyl-L-homoserine <=> L-Homoserine. Acetyl-CoA + L-Homoserine <=> CoA + O-Acetyl-L-homoserine (R01776, EC 2.3.1.31). Catalysed by homoserine O-acetyltransferase/O-succinyltransferase: BcanWSM471_05605, BcanWSM471_29440, BcanWSM471_34050; homoserine O-succinyltransferase/O-acetyltransferase: BcanWSM471_02700.
Quinate <=> 3-Dehydroquinate. Quinate + NAD+ <=> 3-Dehydroquinate + NADH + H+ (R01872, EC 1.1.1.24). Catalysed by quinate/shikimate dehydrogenase (NAD+): BcanWSM471_35530.
O-Acetyl-L-homoserine <=> L-Homocysteine. O-Acetyl-L-homoserine + Thiosulfate + Thioredoxin + H+ <=> L-Homocysteine + Sulfite + Thioredoxin disulfide + Acetate (R02026). Catalysed by O-acetylhomoserine (thiol)-lyase: BcanWSM471_02695, BcanWSM471_22185, BcanWSM471_34855.
Imidazole-4-acetaldehyde <=> Imidazole-4-acetate. Imidazole-4-acetaldehyde + NAD+ + H2O <=> Imidazole-4-acetate + NADH + H+ (R04065, EC 1.2.1.3). Catalysed by aldehyde dehydrogenase (NAD+): BcanWSM471_08440, BcanWSM471_13460, BcanWSM471_16340, BcanWSM471_33415.
N-Methylhistamine <=> Methylimidazole acetaldehyde. N-Methylhistamine + H2O + Oxygen <=> Methylimidazole acetaldehyde + Ammonia + Hydrogen peroxide (R04674, EC 1.4.3.4). Catalysed by monoamine oxidase: BcanWSM471_01635.
Nicotinamide-beta-riboside <=> Nicotinamide D-ribonucleotide. Nicotinamide D-ribonucleotide + H2O <=> Nicotinamide-beta-riboside + Orthophosphate (R02323, EC 3.1.3.5). Catalysed by 5'-nucleotidase: BcanWSM471_12450; 5'/3'-nucleotidase: surE.
Nicotinamide D-ribonucleotide <=> NAD+. NAD+ + H2O <=> AMP + Nicotinamide D-ribonucleotide (R00103, EC 3.6.1.22, 3.6.1.9). Catalysed by NAD+ diphosphatase: nudC; nucleoside triphosphate diphosphatase: mazG.
Nicotinamide D-ribonucleotide <=> NAD+. ATP + Nicotinamide D-ribonucleotide <=> Diphosphate + NAD+ (R00137, EC 2.7.7.18). Catalysed by nicotinate-nucleotide adenylyltransferase: BcanWSM471_02170.
Nicotinamide D-ribonucleotide <=> Nicotinate D-ribonucleotide. Nicotinamide D-ribonucleotide + H2O <=> Nicotinate D-ribonucleotide + Ammonia (R02322, EC 3.5.1.42). Catalysed by nicotinamide-nucleotide amidase: BcanWSM471_20170.
2-Dehydro-3-deoxy-L-rhamnonate <=> 2,4-Diketo-3-deoxy-L-fuconate. 2-Dehydro-3-deoxy-L-rhamnonate + NAD+ <=> 2,4-Diketo-3-deoxy-L-fuconate + NADH + H+ (R11339, EC 1.1.1.401). Catalysed by 2-dehydro-3-deoxy-L-rhamnonate dehydrogenase (NAD+): BcanWSM471_16925.
Deoxyuridine <=> dUMP. dUMP + H2O <=> Deoxyuridine + Orthophosphate (R02102, EC 3.1.3.5, 3.1.3.89). Catalysed by 5'-nucleotidase: BcanWSM471_12450; 5'/3'-nucleotidase: surE; 5'-nucleotidase: BcanWSM471_11860.
Deoxyuridine <=> Uracil. Deoxyuridine + Orthophosphate <=> Uracil + 2-Deoxy-D-ribose 1-phosphate (R02484, EC 2.4.2.4). Catalysed by thymidine phosphorylase: BcanWSM471_14850.

Name of this pathway: Metabolic pathways - Bradyrhizobium canariense
KEGG pathway bcan01100
